De Novo Triacylglycerol Biosynthesis TG(22:5(7Z,10Z,13Z,16Z,19Z)/22:6(4Z,7Z,10Z,13Z,16Z,19Z)/24:1(15Z)) (SMP0068390, PW069400)

Organism: Mus musculus
Category: Metabolite Pathway / Metabolic

Reactions
1. NADH + Dihydroxyacetone phosphate + Hydrogen Ion => NAD + Glycerol 3-phosphate; catalysed by Glycerol-3-phosphate dehydrogenase [NAD(+)], cytoplasmic (Gpd1)
2. Clupanodonoyl-CoA + Glycerol 3-phosphate => Coenzyme A + LPA(22:5(7Z,10Z,13Z,16Z,19Z)/0:0); catalysed by Glycerol-3-phosphate acyltransferase 1, mitochondrial (Gpam)
3. Transport: LPA(22:5(7Z,10Z,13Z,16Z,19Z)/0:0) [Mitochondrial Outer Membrane] => LPA(22:5(7Z,10Z,13Z,16Z,19Z)/0:0) [Endoplasmic Reticulum Membrane]
4. Docosahexaenoyl-CoA + LPA(22:5(7Z,10Z,13Z,16Z,19Z)/0:0) => Coenzyme A + PA(22:5(7Z,10Z,13Z,16Z,19Z)/22:6(4Z,7Z,10Z,13Z,16Z,19Z)); catalysed by 1-acyl-sn-glycerol-3-phosphate acyltransferase beta (Agpat2)
5. Water + PA(22:5(7Z,10Z,13Z,16Z,19Z)/22:6(4Z,7Z,10Z,13Z,16Z,19Z)) => DG(22:5(7Z,10Z,13Z,16Z,19Z)/22:6(4Z,7Z,10Z,13Z,16Z,19Z)/0:0) + Phosphate; catalysed by Phosphatidate phosphatase LPIN1 (Lpin1)
6. Nervonoyl-CoA + DG(22:5(7Z,10Z,13Z,16Z,19Z)/22:6(4Z,7Z,10Z,13Z,16Z,19Z)/0:0) => Coenzyme A + TG(22:5(7Z,10Z,13Z,16Z,19Z)/22:6(4Z,7Z,10Z,13Z,16Z,19Z)/24:1(15Z)); catalysed by Diacylglycerol O-acyltransferase 1 (Dgat1)

Linked pathways
Glycolysis via Dihydroxyacetone phosphate

Proteins
Diacylglycerol O-acyltransferase 1 (Dgat1, Q9Z2A7); Glycerol-3-phosphate acyltransferase 1, mitochondrial (Gpam, Q61586); Phosphatidate phosphatase LPIN1 (Lpin1, Q91ZP3); 1-acyl-sn-glycerol-3-phosphate acyltransferase beta (Agpat2, Q8K3K7); Glycerol-3-phosphate dehydrogenase [NAD(+)], cytoplasmic (Gpd1, P13707)

Metabolites
Clupanodonoyl-CoA; Coenzyme A; DG(22:5(7Z,10Z,13Z,16Z,19Z)/22:6(4Z,7Z,10Z,13Z,16Z,19Z)/0:0); Dihydroxyacetone phosphate; Docosahexaenoyl-CoA; Glycerol 3-phosphate; Hydrogen Ion; LPA(22:5(7Z,10Z,13Z,16Z,19Z)/0:0); NAD; NADH; Nervonoyl-CoA; PA(22:5(7Z,10Z,13Z,16Z,19Z)/22:6(4Z,7Z,10Z,13Z,16Z,19Z)); Phosphate; TG(22:5(7Z,10Z,13Z,16Z,19Z)/22:6(4Z,7Z,10Z,13Z,16Z,19Z)/24:1(15Z)); Water

Description
A triglyceride (TG, triacylglycerol, TAG, or triacylglyceride) is an ester derived from glycerol and three fatty acids. Triglycerides are the main constituents of body fat in humans and other animals, as well as vegetable fat. They are also present in the blood to enable the bidirectional transference of adipose fat and blood glucose from the liver, and are a major component of human skin oils (Wikipedia). De novo biosynthesis of triglycerides is also known as the phosphatidic acid pathway, and it is mainly associated with the liver and adipose tissue. All membrane-localized enzymes are coloured dark green in the image. First, dihydroxyacetone phosphate (or glycerone phosphate) from glycolysis is used by the cytosolic enzyme glycerol-3-phosphate dehydrogenase [NAD(+)] to synthesize sn-glycerol 3-phosphate. Second, the mitochondrial outer membrane enzyme glycerol-3-phosphate acyltransferase esterifies an acyl-group to the sn-1 position of sn-glycerol 3-phosphate to form 1-acyl-sn-glycerol 3-phosphate (lysophosphatidic acid or LPA). The next three steps are localized to the endoplasmic reticulum membrane. The enzyme 1-acyl-sn-glycerol-3-phosphate acyltransferase converts LPA into phosphatidic acid (1,2-diacyl-sn-glycerol 3-phosphate) by esterifying an acyl-group to the sn-2 position of the glycerol backbone. Next, magnesium-dependent phosphatidate phosphatase catalyzes the conversion of phosphatidic acid into diacylglycerol. Last, the enzyme diacylglycerol O-acyltransferase synthesizes triacylglycerol from diacylglycerol and a fatty acyl-CoA.

References
PMID 8944226, PMID 3027100, PMID 3755721, PMID 3015943, PMID 11792863, PMID 11138012, PMID 16141072